AGORA2 Escherichia coli O157 H str H 2687, a genome-scale metabolic model of Escherichia coli O157 H str H 2687: subsystems with one or two reactions

Carbon fixation pathways in prokaryotes
- 3-hydroxypropanoyl-CoA(4-) <-> Water + acryloyl-CoA(4-) in the cytosol. 3-Hydroxypropionyl-CoA hydro-lyase, encoded by ECO2687_RS10340 or ECO2687_RS18300.

Benzoate degradation
- Coenzyme A + 3-Oxoadipyl-CoA -> Acetyl-CoA + Succinyl-CoA in the cytosol. 3-oxoadipyl-CoA thiolase (EC 2.3.1.174), no gene assigned.

Aminobenzoate degradation
- 4-nitrophenyl phosphate(2-) + Water -> proton + hydrogenphosphate + 4-Hydroxynitrobenzene, p-Nitrophenol in the cytosol. 4-Nitrophenyl phosphate phosphohydrolase (EC 3.1.3.1, 3.1.3.2, 3.1.3.41), encoded by ECO2687_RS06965.
- Benzamide + Water -> benzoate + Ammonium in the cytosol. Acylamide aminohydrolase (EC 3.5.1.4), encoded by ECO2687_RS05890.

Beta-alanine metabolism
- 4-Aminobutanal + Water + Nicotinamide adenine dinucleotide -> 4-Aminobutanoate + 2 proton + Nicotinamide adenine dinucleotide - reduced in the cytosol. Aminobutyraldehyde Dehydrogenase (EC 1.2.1.-, 1.2.1.19, 1.2.1.3), encoded by ECO2687_RS00590.
- L-aspartate + proton -> beta-alanine + Carbon dioxide in the cytosol. Aspartate 1-Decarboxylase (EC 4.1.1.11, 4.1.1.15), encoded by 926028.3.128.peg.

Transport, extracellular
- Benzamide [extracellular space] <-> Benzamide [periplasm]. Benzamide diffusion extracellular to periplasm, no gene assigned.

Biosynthesis of siderophore group nonribosomal peptides
- Water + Isochorismate -> 2,3-Dihydro-2,3-dihydroxybenzoate + Pyruvate in the cytosol. isochorismatase (EC 3.3.2.1), encoded by ECO2687_RS05425.
- 2,3-Dihydro-2,3-dihydroxybenzoate + Nicotinamide adenine dinucleotide <-> 2,3-Dihydroxybenzoate + proton + Nicotinamide adenine dinucleotide - reduced in the cytosol. 2,3-dihydro-2,3-dihydroxybenzoate dehydrogenase (EC 1.3.1.28), encoded by ECO2687_RS05420.

Nucleotide sugar metabolism
- dTTP + D-Glucose 1-phosphate + proton -> dTDP-glucose(2-) + Diphosphate in the cytosol. Glucose-1-Phosphate Thymidylyltransferase (EC 2.7.7.24), encoded by ECO2687_RS10630.
- dTDP-glucose(2-) -> dTDP-4-dehydro-6-deoxy-alpha-D-glucose(2-) + Water in the cytosol. DTDPglucose 4, 6-Dehydratase (EC 4.2.1.46), encoded by ECO2687_RS10635.

Heparan sulfate degradation
- Water + Lactulose -> D-Fructose + D-Galactose in the cytosol. B-galactosidase (Lactulose), encoded by 926028.3.3434_12.peg.

tRNA Charging
- L-Glutamyl-tRNA(Glu) + proton + Nicotinamide adenine dinucleotide phosphate - reduced -> L-Glutamate 1-semialdehyde + Nicotinamide adenine dinucleotide phosphate + tRNA (Glu) in the cytosol. glutamyl-tRNA reductase (EC 1.2.1.70), encoded by ECO2687_RS02080.
- ATP + L-glutamate + tRNA (Glu) -> AMP + L-Glutamyl-tRNA(Glu) + Diphosphate in the cytosol. Glutamyl-tRNA synthetase (EC 6.1.1.17), encoded by ECO2687_RS18025.

Miscellaneous
- Carbon dioxide + Water <-> proton + Bicarbonate in the cytosol. Carboxylic Acid Dissociation (EC 4.2.1.1), encoded by ECO2687_RS22910 or ECO2687_RS07260.

Squalene and cholesterol synthesis
- Isopentenyl diphosphate <-> Dimethylallyl diphosphate in the cytosol. Isopentenyl-Diphosphate D-Isomerase (EC 5.3.3.2), encoded by ECO2687_RS15465.

Oxidative phosphorylation
- Water + Diphosphate -> proton + 2 hydrogenphosphate in the cytosol. Inorganic Diphosphatase (EC 3.6.1.1), encoded by ECO2687_RS08340.

Lipoate metabolism
- ATP + Lipoate <-> lipoyl-AMP(1-) + Diphosphate in the cytosol. RE1944 (EC 2.3.1.65), encoded by ECO2687_RS28805 or ECO2687_RS28810.

Selenoamino acid metabolism
- ATP + Water + Selenide -> AMP + hydrogenphosphate + Selenophosphate in the cytosol. Selenophosphate Synthase (EC 2.7.9.3), encoded by ECO2687_RS21300.

Naphthalene degradation
- Naphthyl-2-methyl-succinic acid + Succinyl-CoA <-> Naphthyl-2-methyl-succinyl-CoA + Succinate in the cytosol. Acetyl-CoA:acetoacetyl-CoA transferase, alpha subunit (EC 2.8.3.8) (EC 2.8.3.-), encoded by ECO2687_RS21850 and ECO2687_RS21850.